Cardiolipin Biosynthesis CL(a-13:0/i-19:0/18:2(9Z,11Z)/i-15:0) (SMP0047522, PW048428)

Organism: Homo sapiens
Category: Disease

Reactions
1. NADH + Dihydroxyacetone phosphate + Hydrogen Ion => NAD + Glycerol 3-phosphate; catalysed by Glycerol-3-phosphate dehydrogenase [NAD(+)], cytoplasmic (GPD1)
2. Anteisotridecanoyl-CoA + Glycerol 3-phosphate => Coenzyme A + LPA(a-13:0/0:0); catalysed by Glycerol-3-phosphate acyltransferase 1, mitochondrial (GPAM)
3. LPA(a-13:0/0:0) + Isononadecanoyl-CoA => Coenzyme A + PA(a-13:0/i-19:0); catalysed by 1-acyl-sn-glycerol-3-phosphate acyltransferase epsilon (AGPAT5)
4. Cytidine triphosphate + PA(a-13:0/i-19:0) => CDP-DG(a-13:0/i-19:0) + Pyrophosphate; catalysed by Phosphatidate cytidylyltransferase 2 (CDS2); EC 2.7.7.41
5. CDP-DG(a-13:0/i-19:0) + Glycerol 3-phosphate => Cytidine monophosphate + PGP(a-13:0/i-19:0); catalysed by CDP-diacylglycerol--glycerol-3-phosphate 3-phosphatidyltransferase, mitochondrial (PGS1); EC 2.7.8.5
6. Water + PGP(a-13:0/i-19:0) => PG(a-13:0/i-19:0) + Phosphate; catalysed by Phosphatidylglycerophosphatase and protein-tyrosine phosphatase 1 (PTPMT1)
7. PG(a-13:0/i-19:0) + CDP-DG(18:2(9Z,11Z)/i-15:0) => Cytidine monophosphate + CL(a-13:0/i-19:0/18:2(9Z,11Z)/i-15:0); catalysed by Cardiolipin synthase (CRLS1)

Linked pathways
Glycolysis via Dihydroxyacetone phosphate

Proteins
Phosphatidate cytidylyltransferase 2 (CDS2, O95674); Cardiolipin synthase (CRLS1, Q9UJA2); CDP-diacylglycerol--glycerol-3-phosphate 3-phosphatidyltransferase, mitochondrial (PGS1, Q32NB8); Glycerol-3-phosphate acyltransferase 1, mitochondrial (GPAM, Q9HCL2); Glycerol-3-phosphate dehydrogenase [NAD(+)], cytoplasmic (GPD1, P21695); Phosphatidylglycerophosphatase and protein-tyrosine phosphatase 1 (PTPMT1, Q8WUK0); 1-acyl-sn-glycerol-3-phosphate acyltransferase epsilon (AGPAT5, Q9NUQ2)

Metabolites
Anteisotridecanoyl-CoA; CDP-DG(18:2(9Z,11Z)/i-15:0); CDP-DG(a-13:0/i-19:0); CL(a-13:0/i-19:0/18:2(9Z,11Z)/i-15:0); Coenzyme A; Cytidine monophosphate; Cytidine triphosphate; Dihydroxyacetone phosphate; Glycerol 3-phosphate; Hydrogen Ion; Isononadecanoyl-CoA; LPA(a-13:0/0:0); NAD; NADH; PA(a-13:0/i-19:0); PG(a-13:0/i-19:0); PGP(a-13:0/i-19:0); Phosphate; Pyrophosphate; Water

Summary
Cardiolipin (CL) is an important component of the inner mitochondrial membrane where it constitutes about 20% of the total lipid composition. It is essential for the optimal function of numerous enzymes that are involved in mitochondrial energy metabolism. (Wikipedia) Cardiolipin biosynthesis occurs mainly in the mitochondria, but there also exists an alternative synthesis route for CDP-diacylglycerol that takes place in the endoplasmic reticulum. This second route may supplement this pathway. All membrane-localized enzymes are coloured dark green in the image. First, dihydroxyacetone phosphate (or glycerone phosphate) from glycolysis is used by the cytosolic enzyme glycerol-3-phosphate dehydrogenase [NAD(+)] to synthesize sn-glycerol 3-phosphate. Second, the mitochondrial outer membrane enzyme glycerol-3-phosphate acyltransferase esterifies an acyl-group to the sn-1 position of sn-glycerol 3-phosphate to form 1-acyl-sn-glycerol 3-phosphate (lysophosphatidic acid or LPA). Third, the enzyme 1-acyl-sn-glycerol-3-phosphate acyltransferase converts LPA into phosphatidic acid (PA or 1,2-diacyl-sn-glycerol 3-phosphate) by esterifying an acyl-group to the sn-2 position of the glycerol backbone. PA is then transferred to the inner mitochondrial membrane to continue cardiolipin synthesis. Fourth, magnesium-dependent phosphatidate cytidylyltransferase catalyzes the conversion of PA into CDP-diacylglycerol. Fifth, CDP-diacylglycerol--glycerol-3-phosphate 3-phosphatidyltransferase synthesizes phosphatidylglycerophosphate (PGP). Sixth, phosphatidylglycerophosphatase and protein-tyrosine phosphatase dephosphorylates PGP to form phosphatidylglycerol (PG). Last, cardiolipin synthase catalyzes the synthesis of cardiolipin by transferring a phosphatidyl group from a second CDP-diacylglycerol to PG. It requires a divalent metal cation cofactor. Newly synthesized cardiolipins undergo remodeling, a process carried out by the enzyme tafazzin. A mutated tafazzin gene disrupts this post-synthetic remodeling and causes Barth syndrome (BTHS), an X-linked human disease (PMID: 16973164). BTHS patients seem to lack acyl specificity and consequently, many potential cardiolipin species can exist (PMID: 16226238).

References
PMID 16678169, PMID 21173190, PMID 22409430, PMID 18238778, PMID 16460752, PMID 24549054, PMID 7772607, PMID 14702039, PMID 17974005